One subsystem of EMBL GEMs Rodentibacter heylii 1998236014, a genome-scale metabolic model of Rodentibacter heylii 1998236014: 20 reactions and 20 genes.
The model file names no subsystems; reactions are grouped by the subsystem or pathway that their identifiers have in BiGG, VMH, KEGG or MetaCyc, so a group may be only a fragment of its pathway.

1. 3-deoxy-D-arabino-heptulosonate 7-phosphate synthetase, EC 2.5.1.54
   D-Erythrose 4-phosphate + H2O + Phosphoenolpyruvate => 2-Dehydro-3-deoxy-D-arabino-heptonate 7-phosphate + Phosphate  (cytosol)
   Genes: WP_077463338.1 or WP_077463743.1

2. 3-dehydroquinate synthase, EC 4.2.3.4
   2-Dehydro-3-deoxy-D-arabino-heptonate 7-phosphate => 3-Dehydroquinate + Phosphate  (cytosol)
   Genes: WP_077462456.1

3. 3-dehydroquinate dehydratase, irreversible, EC 4.2.1.10
   3-Dehydroquinate => 3-Dehydroshikimate + H2O  (cytosol)
   Genes: WP_077462704.1

4. Shikimate dehydrogenase, EC 1.1.1.282
   3-Dehydroshikimate + H+ + NADPH <=> NADP+ + Shikimate  (cytosol)
   Genes: WP_077462223.1 or WP_077464136.1

5. Shikimate kinase, EC 2.7.1.71
   ATP + Shikimate => ADP + H+ + Shikimate 5-phosphate  (cytosol)
   Genes: WP_077462457.1

6. 3-phosphoshikimate 1-carboxyvinyltransferase, EC 2.5.1.19
   Phosphoenolpyruvate + Shikimate 5-phosphate <=> 5-O-(1-Carboxyvinyl)-3-phosphoshikimate + Phosphate  (cytosol)
   Genes: WP_077463417.1

7. Chorismate synthase, EC 4.2.3.5
   5-O-(1-Carboxyvinyl)-3-phosphoshikimate => Chorismate + Phosphate  (cytosol)
   Genes: WP_077464445.1

8. Anthranilate synthase, EC 4.1.3.27
   Chorismate + L-Glutamine => Anthranilate + L-Glutamate + H+ + Pyruvate  (cytosol)
   Genes: WP_077463432.1 or (WP_077464559.1 and WP_077464561.1)

9. Anthranilate phosphoribosyltransferase, EC 2.4.2.18
   Anthranilate + 5-Phospho-alpha-D-ribose 1-diphosphate => Diphosphate + N-(5-Phospho-D-ribosyl)anthranilate  (cytosol)
   Genes: WP_077463432.1 or WP_077464561.1

10. Phosphoribosylanthranilate isomerase (irreversible), EC 5.3.1.24
   N-(5-Phospho-D-ribosyl)anthranilate => 1-(2-Carboxyphenylamino)-1-deoxy-D-ribulose 5-phosphate  (cytosol)
   Genes: WP_077464563.1

11. Indole-3-glycerol-phosphate synthase, EC 4.1.1.48
   1-(2-Carboxyphenylamino)-1-deoxy-D-ribulose 5-phosphate + H+ => C'-(3-Indolyl)-glycerol 3-phosphate + CO2 + H2O  (cytosol)
   Genes: WP_077464563.1

12. Tryptophan synthase (indoleglycerol phosphate), EC 4.2.1.20
   C'-(3-Indolyl)-glycerol 3-phosphate + L-Serine => Glyceraldehyde 3-phosphate + H2O + L-Tryptophan  (cytosol)
   Genes: WP_077464564.1 and WP_077464565.1

13. Tryptophanase (L-tryptophan), EC 4.1.99.1
   H2O + L-Tryptophan <=> Indole + Ammonium + Pyruvate  (cytosol)
   Genes: WP_077462336.1

14. Tryptophan synthase (indole), EC 4.2.1.20
   Indole + L-Serine => H2O + L-Tryptophan  (cytosol)
   Genes: WP_077464564.1 and WP_077464565.1

15. Tryptophan synthase (indoleglycerol phosphate), EC 4.2.1.20
   C'-(3-Indolyl)-glycerol 3-phosphate => Glyceraldehyde 3-phosphate + Indole  (cytosol)
   Genes: WP_077464564.1 and WP_077464565.1

16. Phenylalanine transaminase, EC 2.6.1.9
   2-Oxoglutarate + L-Phenylalanine <=> L-Glutamate + Phenylpyruvate  (cytosol)
   Genes: WP_077462645.1 or WP_077463310.1

17. Tyrosine transaminase, EC 2.6.1.1, 2.6.1.5, 2.6.1.57
   2-Oxoglutarate + L-Tyrosine <=> 3-(4-Hydroxyphenyl)pyruvate + L-Glutamate  (cytosol)
   Genes: WP_077462645.1 or WP_077463310.1

18. Chorismate mutase, EC 5.4.99.5
   Chorismate => Prephenate  (cytosol)
   Genes: WP_077462964.1 or WP_077463741.1

19. Prephenate dehydrogenase, EC 1.3.1.12
   NAD+ + Prephenate => 3-(4-Hydroxyphenyl)pyruvate + CO2 + NADH  (cytosol)
   Genes: WP_077463741.1

20. Prephenate dehydratase, EC 4.2.1.91
   H+ + Prephenate => CO2 + H2O + Phenylpyruvate  (cytosol)
   Genes: WP_077462964.1

Subsystem: Tyrosine, Tryptophan, and Phenylalanine Metabolism